AGORA2 Streptococcus pneumoniae GA44511: Pentose and glucuronate interconversions
Organism: Streptococcus pneumoniae GA44511
6 reactions and 4 genes.

1. L-arabinitol:NADP oxidoreductase (ABTOXy), EC 1.1.1.21
   L-arabinitol + NADP+ <-> L-arabinose + H+ + NADPH  (cytosol)
   Genes: SPAR86_RS10260

2. L-arabinose isomerase (ARAI), EC 5.3.1.4
   L-arabinose <-> L-Ribulose  (cytosol)

3. 2-dehydro-3-deoxygluconokinase (DDGLK), EC 2.7.1.178, 2.7.1.45
   2-Dehydro-3-deoxy-D-gluconate + ATP -> 2-Dehydro-3-deoxy-D-gluconate 6-phosphate + ADP + H+  (cytosol)
   Genes: SPAR86_RS04990

4. L-ribulose-5-phosphate 3-epimerase (RB5PE), EC 5.1.3.22, 5.-.-.-
   L-Ribulose 5-phosphate <-> L-Xylulose 5-phosphate  (cytosol)
   Genes: 760827.3.1945_38.peg

5. L-ribulose-phosphate 4-epimerase (RBP4E), EC 5.1.3.4
   L-Ribulose 5-phosphate <-> D-xylulose 5-phosphate(2-)  (cytosol)
   Genes: SPAR86_RS13210

6. xylose isomerase (XYLI1), EC 5.3.1.5
   aldehydo-D-xylose <-> D-xylulose  (cytosol)